Lactobacillus reuteri 100-23 (Tjmoutinho/Lactobacillus): Anthocyanin biosynthesis
Organism: Limosilactobacillus reuteri subsp. rodentium
6 reactions and 1 gene.
The model file names no subsystems; reactions are grouped by the subsystem or pathway that their identifiers have in BiGG, VMH, KEGG or MetaCyc, so a group may be only a fragment of its pathway.

reaction | equation | compartment | EC | gene rule | PMID
rxn07670_c: hydroxycinnamoyl-CoA:anthocyanidin 3,5-diglucoside 5-O-glucoside-6'''-O-hydroxycinnamoyltransferase | 4-Coumaroyl-CoA + Pelargonin <-> CoA + Pelargonidin 3-O-beta-D-glucoside 5-O-(6-coumaroyl-beta-D-glucoside) | cytosol | 2.3.1.153 | 349123_._13_._peg_._2118 | -
rxn07721_c: hydroxycinnamoyl-CoA:anthocyanidin 3,5-diglucoside 5-O-glucoside-6'''-O-hydroxycinnamoyltransferase | Caffeoyl-CoA + Cyanin <-> CoA + Cyanidin 3-glucoside 5-caffeoylglucoside | cytosol | 2.3.1.153 | 349123_._13_._peg_._2118 | -
rxn07734_c: hydroxycinnamoyl-CoA:anthocyanidin 3,5-diglucoside 5-O-glucoside-6'''-O-hydroxycinnamoyltransferase | Caffeoyl-CoA + Delphin <-> CoA + Delphinidin 3-glucoside 5-caffoyl-glucoside | cytosol | 2.3.1.153 | 349123_._13_._peg_._2118 | -
rxn07673_c: hydroxycinnamoyl-CoA:anthocyanidin 3,5-diglucoside 5-O-glucoside-6'''-O-hydroxycinnamoyltransferase | 4-Coumaroyl-CoA + Delphin <-> CoA + Delphinidin 3-O-beta-D-glucoside 5-O-(6-coumaroyl-beta-D-glucoside) | cytosol | 2.3.1.153 | 349123_._13_._peg_._2118 | -
rxn07720_c: hydroxycinnamoyl-CoA:anthocyanidin 3,5-diglucoside 5-O-glucoside-6'''-O-hydroxycinnamoyltransferase | Caffeoyl-CoA + Pelargonin <-> CoA + Pelargonidin 3-glucoside 5-caffeoylglucoside | cytosol | 2.3.1.153 | 349123_._13_._peg_._2118 | -
rxn07672_c: hydroxycinnamoyl-CoA:anthocyanidin 3,5-diglucoside 5-O-glucoside-6'''-O-hydroxycinnamoyltransferase | 4-Coumaroyl-CoA + Cyanin <-> CoA + Cyanidin 3-O-beta-D-glucoside 5-O-(6-coumaroyl-beta-D-glucoside) | cytosol | 2.3.1.153 | 349123_._13_._peg_._2118 | -